KBase model GCF_000208405.1: Valine, leucine and isoleucine degradation
Organism: Selenomonas sputigena ATCC 35185
5 reactions and 3 genes.
The model file names no subsystems; reactions are grouped by the subsystem or pathway that their identifiers have in BiGG, VMH, KEGG or MetaCyc, so a group may be only a fragment of its pathway.

1. L-Isoleucine:2-oxoglutarate aminotransferase (rxn01575_c0), EC 2.6.1.42
   2-Oxoglutarate + L-Isoleucine <=> L-Glutamate + 3MOP  (cytosol)
   Genes: SELSP_RS07360

2. L-Valine:2-oxoglutarate aminotransferase (rxn00903_c0), EC 2.6.1.42, 2.6.1.6
   2-Oxoglutarate + L-Valine <=> L-Glutamate + 3-Methyl-2-oxobutanoate  (cytosol)
   Genes: SELSP_RS07360

3. L-Leucine:2-oxoglutarate aminotransferase (rxn00806_c0), EC 2.6.1.42, 2.6.1.6, 2.6.1.67
   2-Oxoglutarate + L-Leucine <=> L-Glutamate + 4MOP  (cytosol)
   Genes: SELSP_RS07360

4. Methylmalonyl-CoA epimerase (rxn01996_c0), EC 5.1.99.1
   L-methylmalonyl-CoA <=> D-methylmalonyl-CoA  (cytosol)
   Genes: SELSP_RS02515

5. (R)-Methylmalonyl-CoA CoA-carbonylmutase (rxn00602_c0), EC 5.4.99.2
   L-methylmalonyl-CoA <=> Succinyl-CoA  (cytosol)
   Genes: SELSP_RS02500